Pathway: Glutathione metabolism - Pseudomonas putida F1
KEGG pathway ppf00480
Organism: Pseudomonas putida F1 (Prokaryotes > Bacteria > other Gammaproteobacteria > Pseudomonas)
Derived from the reference map by orthology, which does not show that the pathway is active here.
Class: Metabolism > Metabolism of other amino acids

[Glutathione biosynthesis, glutamate => glutathione (module M00118, complete in this genome)]
Step 1: L-Glutamate => gamma-L-Glutamyl-L-cysteine. ATP + L-Glutamate + L-Cysteine <=> ADP + Orthophosphate + gamma-L-Glutamyl-L-cysteine (R00894, EC 6.3.2.2). Catalysed by glutamate---cysteine ligase: Pput_0258; glutamate---cysteine ligase / carboxylate-amine ligase: Pput_2508.
Step 2: gamma-L-Glutamyl-L-cysteine => Glutathione. ATP + gamma-L-Glutamyl-L-cysteine + Glycine <=> ADP + Orthophosphate + Glutathione (R00497, EC 6.3.2.3). Catalysed by glutathione synthase: Pput_4867.

[Further reactions]
  5-Oxoproline => L-Glutamate. ATP + 5-Oxoproline + 2 H2O <=> ADP + Orthophosphate + L-Glutamate (R00251, EC 3.5.2.9). Catalysed by 5-oxoprolinase (ATP-hydrolysing) subunit A: Pput_2772, Pput_1312; 5-oxoprolinase (ATP-hydrolysing) subunit B: Pput_1313; 5-oxoprolinase (ATP-hydrolysing) subunit C: Pput_1314.
  NADPH + Glutathione disulfide => NADP+ + Glutathione. 2 Glutathione + NADP+ <=> Glutathione disulfide + NADPH + H+ (R00115, EC 1.8.1.7). Catalysed by glutathione reductase (NADPH): Pput_1950.
  Glutathione => Glutathione disulfide. Hydrogen peroxide + 2 Glutathione <=> Glutathione disulfide + 2 H2O (R00274, EC 1.11.1.9). Catalysed by glutathione peroxidase: Pput_0802, Pput_3841, Pput_4033.
  Glutathione => Cys-Gly + L-Glutamate. Glutathione + H2O <=> Cys-Gly + L-Glutamate (R00494, EC 3.4.19.13). Catalysed by gamma-glutamyltranspeptidase / glutathione hydrolase: Pput_2238, Pput_4521.
  Cys-Gly => Glycine + L-Cysteine. Cys-Gly + H2O <=> L-Cysteine + Glycine (R00899, EC 3.4.11.1, 3.4.11.2). Catalysed by leucyl aminopeptidase: Pput_1018; aminopeptidase N: Pput_3725.
  Glutathione + L-Amino acid => (5-L-Glutamyl)-L-amino acid + Cys-Gly. Glutathione + L-Amino acid <=> Cys-Gly + (5-L-Glutamyl)-L-amino acid (R01262, EC 2.3.2.2). Catalysed by gamma-glutamyltranspeptidase / glutathione hydrolase: Pput_2238, Pput_4521.
  RX + Glutathione => R-S-Glutathione. RX + Glutathione <=> Halide + R-S-Glutathione (R03522, EC 2.5.1.18). Catalysed by glutathione S-transferase: Pput_0205, Pput_1196, Pput_1854, Pput_3181, Pput_2021, Pput_3890, Pput_4377, Pput_3821.
  R-S-Glutathione => R-S-Cysteinylglycine + L-Glutamate. R-S-Glutathione + H2O <=> R-S-Cysteinylglycine + L-Glutamate (R03916, EC 2.3.2.2). Catalysed by gamma-glutamyltranspeptidase / glutathione hydrolase: Pput_2238, Pput_4521.
  R-S-Cysteinylglycine => S-Substituted L-cysteine + Glycine. R-S-Cysteinylglycine + H2O <=> S-Substituted L-cysteine + Glycine (R04951, EC 3.4.11.1, 3.4.11.2). Catalysed by leucyl aminopeptidase: Pput_1018; aminopeptidase N: Pput_3725.
  Glutathione <=> Cys-Gly + 5-Oxoproline (R11861, EC 4.3.2.7). Catalysed by glutathione-specific gamma-glutamylcyclotransferase: Pput_5120.
  Glutathione => Glutathione disulfide. 2 Glutathione + ROOH <=> Glutathione disulfide + H2O + ROH (R12578, EC 1.11.1.27). Catalysed by glutaredoxin/glutathione-dependent peroxiredoxin: Pput_3052.
  NADP+ => NADPH. Isocitrate + NADP+ <=> 2-Oxoglutarate + CO2 + NADPH + H+ (R00267, EC 1.1.1.42). Catalysed by isocitrate dehydrogenase: Pput_1822, Pput_1821.
  NADP+ => NADPH. 6-Phospho-D-gluconate + NADP+ <=> D-Ribulose 5-phosphate + CO2 + NADPH + H+ (R01528, EC 1.1.1.44). Catalysed by 6-phosphogluconate dehydrogenase: Pput_1795.
  NADP+ => NADPH. 6-Phospho-D-gluconate + NADP+ <=> 6-Phospho-2-dehydro-D-gluconate + NADPH + H+ (R02034, EC 1.1.1.43). Catalysed by phosphogluconate 2-dehydrogenase: Pput_2382.
  NADP+ => NADPH. beta-D-Glucose 6-phosphate + NADP+ <=> D-Glucono-1,5-lactone 6-phosphate + NADPH + H+ (R02736, EC 1.1.1.363, 1.1.1.49). Catalysed by glucose-6-phosphate 1-dehydrogenase: Pput_1060, Pput_1796, Pput_5259.
  L-Ornithine => Putrescine. L-Ornithine <=> Putrescine + CO2 (R00670, EC 4.1.1.17). Catalysed by ornithine decarboxylase: Pput_0894.

[Modules complete in this genome]
  Glutathione biosynthesis, glutamate => glutathione (M00118)
